One subsystem of Lactobacillus reuteri lpuph (Tjmoutinho/Lactobacillus), a genome-scale metabolic model of Limosilactobacillus reuteri subsp. murium: 15 reactions and 3 genes.
The model file names no subsystems; reactions are grouped by the subsystem or pathway that their identifiers have in BiGG, VMH, KEGG or MetaCyc, so a group may be only a fragment of its pathway.

1. L-Glutamate:tRNA(Glu) ligase (AMP-forming), EC 6.1.1.17, 6.1.1.24
   ATP + L-Glutamate + tRNA-Glu => PPi + AMP + H+ + L-Glutamyl-tRNA-Glu  (cytosol)
   Genes: 863368_._3_._peg_._400

2. protoheme ferro-lyase (protoporphyrin-forming), EC 4.99.1.1
   Protoporphyrin + Fe2+ <=> Heme + 2 H+  (cytosol)
   Genes: 863368_._3_._peg_._1606

3. ATP:cobinamide Cobeta-adenosyltransferase, EC 2.5.1.17
   ATP + H+ + Cobinamide => Triphosphate + Adenosyl cobinamide  (cytosol)

4. Adenosyl cobinamide kinase, EC 2.7.1.156
   ATP + Adenosyl cobinamide <=> ADP + H+ + Adenosyl cobinamide phosphate  (cytosol)
   Genes: 863368_._3_._peg_._1869

5. rxn04413, EC 2.7.1.156
   GTP + Adenosyl cobinamide <=> GDP + H+ + Adenosyl cobinamide phosphate  (cytosol)
   Genes: 863368_._3_._peg_._1869

6. Adenosyl cobinamide phosphate guanyltransferase, EC 2.7.7.62
   GTP + Adenosyl cobinamide phosphate => PPi + H+ + Adenosylcobinamide-GDP  (cytosol)

7. Adenosylcobalamin 5'-phosphate synthase, EC 2.7.8.26
   alpha-Ribazole + Adenosylcobinamide-GDP => H+ + GMP + Calomide  (cytosol)

8. Nicotinate-nucleotide:dimethylbenzimidazole phospho-D-ribosyltransferase, EC 2.4.2.21
   Nicotinate ribonucleotide + Dimethylbenzimidazole => H+ + Niacin + alpha-Ribazole 5'-phosphate  (cytosol)

9. alpha-ribazole 5-phosphate phosphatase, EC 3.1.3.73
   H2O + alpha-Ribazole 5'-phosphate => Phosphate + alpha-Ribazole  (cytosol)

10. Protoporphyrinogen-IX:oxygen oxidoreductase, EC 1.3.3.4
   6 H2O + 2 Protoporphyrin => 3 O2 + 2 ProtoporphyrinogenIX  (cytosol)

11. Coproporphyrinogen:oxygen oxidoreductase(decarboxylating), EC 1.3.3.3
   2 H2O + 2 CO2 + ProtoporphyrinogenIX => O2 + 2 H+ + CoproporphyrinogenIII  (cytosol)

12. Uroporphyrinogen-III carboxy-lyase, EC 4.1.1.37
   4 CO2 + CoproporphyrinogenIII => 4 H+ + UroporphyrinogenIII  (cytosol)

13. S-Adenosyl-L-methionine:uroporphyrin-III C-methyltransferase, EC 2.1.1.107
   2 S-Adenosyl-L-methionine + UroporphyrinogenIII => 2 S-Adenosyl-homocysteine + H+ + Precorrin 2  (cytosol)

14. S-Adenosyl-L-methionine:uroporphyrin-III C-methyltransferase, EC 1.3.1.76
   NAD + Precorrin 2 => NADH + 2 H+ + Sirohydrochlorin  (cytosol)

15. S-Adenosyl-L-methionine:uroporphyrin-III C-methyltransferase, EC 4.99.1.4
   Sirohydrochlorin + Fe2+ => 2 H+ + Siroheme  (cytosol)

Genes: 863368_._3_._peg_._400, 863368_._3_._peg_._1869, 863368_._3_._peg_._1606

Subsystem: Porphyrin and chlorophyll metabolism